# Methane metabolism - Acinetobacter baumannii AB0057
KEGG pathway abn00680
Organism: Acinetobacter baumannii AB0057 (Prokaryotes > Bacteria > other Gammaproteobacteria > Acinetobacter)
The steps and any description are KEGG's general ones. This genome's genes are matched to them by orthology.
Class: Metabolism > Energy metabolism

Methane is metabolized principally by methanotrophs and methanogens in the global carbon cycle. Methanotrophs consume methane as the only source of carbon, while methanogens produce methane as a metabolic byproduct. Methylotrophs, which are microorganisms that can obtain energy for growth by oxidizing one-carbon compounds, such as methanol and methane, are situated between methanotrophs and methanogens. Methanogens can obtain energy for growth by converting a limited number of substrates to methane under anaerobic conditions. Three types of methanogenic pathways are known: CO2 to methane, methanol to methane, and acetate to methane. Methanogens use 2-mercaptoethanesulfonate (CoM; coenzyme M) as the terminal methyl carrier in methanogenesis and have four enzymes for CoM biosynthesis. Coenzyme B-Coenzyme M heterodisulfide reductase (Hdr), requiring for the final reaction steps of methanogenic pathway, is divided into two types: cytoplasmic HdrABC in most methanogens and membrane-bound HdrED in Methanosarcina species. In methanotrophs and methyltrophs methane is oxidized to form formaldehyde, which is at the diverging point for further oxidation to CO2 for energy source and assimilation for biosynthesis. There are three pathways that convert formaldehyde to C2 or C3 compounds: serine pathway, ribulose monophosphate pathway, and xylulose monophosphate pathway. The first two pathways are found in prokaryotes and the third is found in yeast. As a special case of methylotrophs, various amines can be used as carbon sources in trimethylamine metabolism.

Serine biosynthesis, glycerate-3P => serine (module M00020, complete in this genome):
(1) 3-Phospho-D-glycerate => 3-Phosphonooxypyruvate. 3-Phospho-D-glycerate + NAD+ <=> 3-Phosphonooxypyruvate + NADH + H+ (R01513, EC 1.1.1.95). Catalysed by D-3-phosphoglycerate dehydrogenase / 2-oxoglutarate reductase: AB57_3607.
(2) 3-Phosphonooxypyruvate => O-Phospho-L-serine. O-Phospho-L-serine + 2-Oxoglutarate <=> 3-Phosphonooxypyruvate + L-Glutamate (R04173, EC 2.6.1.52). Catalysed by phosphoserine aminotransferase: AB57_3027.
(3) O-Phospho-L-serine => L-Serine. O-Phospho-L-serine + H2O <=> L-Serine + Orthophosphate (R00582, EC 3.1.3.3). Catalysed by phosphoserine phosphatase: AB57_3836; phosphoserine / homoserine phosphotransferase: AB57_3275.

Formaldehyde assimilation, xylulose monophosphate pathway (module M00344, partly present):
(1) Formaldehyde => Glycerone. Reaction R01440. No gene is listed for this step.
(2) Glycerone => Glycerone phosphate. Reaction R01011. No gene is listed for this step.
(3) Glycerone phosphate <=> D-Fructose 1,6-bisphosphate. D-Fructose 1,6-bisphosphate <=> Glycerone phosphate + D-Glyceraldehyde 3-phosphate (R01068, EC 4.1.2.13). Catalysed by fructose-bisphosphate aldolase, class II: AB57_1789.
(4) D-Fructose 1,6-bisphosphate => D-Fructose 6-phosphate. D-Fructose 1,6-bisphosphate + H2O <=> D-Fructose 6-phosphate + Orthophosphate (R00762, EC 3.1.3.11). Catalysed by fructose-1,6-bisphosphatase I: AB57_3005.

Further reactions:
  Glycine => L-Serine. 5,10-Methylenetetrahydrofolate + Glycine + H2O <=> Tetrahydrofolate + L-Serine (R00945, EC 2.1.2.1). Catalysed by glycine hydroxymethyltransferase: glyA (AB57_2665).
  2-Phospho-D-glycerate <=> Phosphoenolpyruvate. 2-Phospho-D-glycerate <=> Phosphoenolpyruvate + H2O (R00658, EC 4.2.1.11). Catalysed by enolase 1/2/3: AB57_2230.
  Phosphoenolpyruvate => Oxaloacetate. Orthophosphate + Oxaloacetate <=> H2O + Phosphoenolpyruvate + CO2 (R00345, EC 4.1.1.31). Catalysed by phosphoenolpyruvate carboxylase: AB57_3906.
  Oxaloacetate => (S)-Malate. (S)-Malate + NAD+ <=> Oxaloacetate + NADH + H+ (R00342, EC 1.1.1.37). Catalysed by malate dehydrogenase: AB57_3474.
  Acetate <=> Acetyl phosphate. ATP + Acetate <=> ADP + Acetyl phosphate (R00315, EC 2.7.2.1). Catalysed by acetate kinase: AB57_0586.
  Acetyl phosphate <=> Acetyl-CoA. Acetyl-CoA + Orthophosphate <=> CoA + Acetyl phosphate (R00230, EC 2.3.1.8). Catalysed by phosphate acetyltransferase: AB57_0585.
  Acetate <=> Acetyl-CoA. ATP + Acetate + CoA <=> AMP + Diphosphate + Acetyl-CoA (R00235, EC 6.2.1.1). Catalysed by acetyl-CoA synthetase: AB57_0146, AB57_2480, AB57_3756.
  (2R)-3-Sulfolactate => 3-Sulfopyruvate. (2R)-3-Sulfolactate + NAD+ <=> 3-Sulfopyruvate + NADH + H+ (R07136, EC 1.1.1.37). Catalysed by malate dehydrogenase: AB57_3474.
  L-Serine => 5,10-Methylenetetrahydromethanopterin. L-Serine + 5,6,7,8-Tetrahydromethanopterin <=> 5,10-Methylenetetrahydromethanopterin + Glycine + H2O (R09099, EC 2.1.2.1). Catalysed by glycine hydroxymethyltransferase: glyA.
  2-Phospho-D-glycerate <=> 3-Phospho-D-glycerate (R01518, EC 5.4.2.12). Catalysed by 2,3-bisphosphoglycerate-independent phosphoglycerate mutase: AB57_0321.
  Pyruvate => Phosphoenolpyruvate. ATP + Pyruvate + H2O <=> AMP + Phosphoenolpyruvate + Orthophosphate (R00199, EC 2.7.9.2). Catalysed by pyruvate, water dikinase: AB57_2501.
  S-(Hydroxymethyl)glutathione => S-Formylglutathione. S-(Hydroxymethyl)glutathione + NAD+ <=> S-Formylglutathione + NADH + H+ (R06983, EC 1.1.1.284). Catalysed by S-(hydroxymethyl)glutathione dehydrogenase / alcohol dehydrogenase: AB57_2002.
  S-Formylglutathione => Formate. S-Formylglutathione + H2O <=> Formate + Glutathione (R00527, EC 3.1.2.12). Catalysed by S-formylglutathione hydrolase: AB57_0751.

Compounds on the reference map, across all species:
CO2; Pyruvate; Acetyl-CoA; Acetate; Oxaloacetate; Glycine; Glyoxylate; Formate; L-Serine; Formaldehyde; Phosphoenolpyruvate; L-Tyrosine; D-Fructose 6-phosphate; Tetrahydrofolate; Glycerone phosphate; D-Glyceraldehyde 3-phosphate; Methanol; 5,10-Methylenetetrahydrofolate; (S)-Malate; Hydroxypyruvate; Glycerone; 3-Phospho-D-glycerate; D-Ribulose 5-phosphate; Methylamine; Acetyl phosphate; D-Xylulose 5-phosphate; CO; D-Glycerate; 2-Oxoadipate; D-Fructose 1,6-bisphosphate; Tyramine; Dimethylamine; Trimethylamine; Sulfoacetaldehyde; 2-Phospho-D-glycerate; Methanofuran; Coenzyme F420; Formylmethanofuran; O-Phospho-L-serine; S-Formylglutathione; N-Methyl-L-glutamate; Reduced coenzyme F420; Trimethylamine N-oxide; 5,6,7,8-Tetrahydromethanopterin; 5-Formyl-5,6,7,8-tetrahydromethanopterin; Methane; 3-Phosphonooxypyruvate; Coenzyme M; 2-(Methylthio)ethanesulfonate; 5,10-Methenyltetrahydromethanopterin; L-Malyl-CoA; 5,10-Methylenetetrahydromethanopterin; 5-Methyl-5,6,7,8-tetrahydromethanopterin; Coenzyme B; 5-Amino-6-(1-D-ribitylamino)uracil; Coenzyme M 7-mercaptoheptanoylthreonine-phosphate heterodisulfide; 3-Sulfopyruvate; D-arabino-Hex-3-ulose 6-phosphate; (2R)-O-Phospho-3-sulfolactate; (2R)-3-Sulfolactate; S-(Hydroxymethyl)glutathione; (R)-(Homo)2-citrate; 2-Oxopimelate; 2-Oxosuberate; 7-Oxoheptanoic acid; 7-Mercaptoheptanoic acid; 7-Mercaptoheptanoylthreonine; (-)-threo-Iso(homo)2-citrate; (R)-(Homo)3-citrate; (-)-threo-Iso(homo)3-citrate; 5-Methyl-H4SPT; Tetrahydrosarcinapterin; Coenzyme F420-3; Coenzyme F420-1; Coenzyme F420-0; 7,8-Didemethyl-8-hydroxy-5-deazariboflavin; (2S)-Lactyl-2-diphospho-5'-guanosine; (2S)-2-Phospholactate; cis-(Homo)2-aconitate; cis-(Homo)3-aconitate; gamma-Glutamyltyramine; (5-Formylfuran-3-yl)methyl phosphate; [5-(Aminomethyl)furan-3-yl]methyl phosphate; [5-(Aminomethyl)furan-3-yl]methyl diphosphate; (4-{4-[2-(gamma-L-Glutamylamino)ethyl]phenoxymethyl}furan-2-yl)methanamine; 5-Amino-5-(4-hydroxybenzyl)-6-(D-ribitylimino)-5,6-dihydrouracil; Dehydro coenzyme F420-0; Enolpyruvoyl-2-diphospho-5'-guanosine

Modules complete in this genome:
  Serine biosynthesis, glycerate-3P => serine (M00020)

Related pathways:
  Glycolysis / Gluconeogenesis; Pentose phosphate pathway; Glycine, serine and threonine metabolism; Lysine biosynthesis; Glyoxylate and dicarboxylate metabolism; Other carbon fixation pathways; Riboflavin metabolism; Folate biosynthesis; Nitrogen metabolism; Sulfur metabolism
